Cardiolipin Biosynthesis CL(a-13:0/i-22:0/18:2(9Z,11Z)/i-15:0) (SMP0048487, PW049394)

Organism: Homo sapiens
Category: Disease

Description:
Cardiolipin (CL) is an important component of the inner mitochondrial membrane where it constitutes about 20% of the total lipid composition. It is essential for the optimal function of numerous enzymes that are involved in mitochondrial energy metabolism. (Wikipedia) Cardiolipin biosynthesis occurs mainly in the mitochondria, but there also exists an alternative synthesis route for CDP-diacylglycerol that takes place in the endoplasmic reticulum. This second route may supplement this pathway. All membrane-localized enzymes are coloured dark green in the image. First, dihydroxyacetone phosphate (or glycerone phosphate) from glycolysis is used by the cytosolic enzyme glycerol-3-phosphate dehydrogenase [NAD(+)] to synthesize sn-glycerol 3-phosphate. Second, the mitochondrial outer membrane enzyme glycerol-3-phosphate acyltransferase esterifies an acyl-group to the sn-1 position of sn-glycerol 3-phosphate to form 1-acyl-sn-glycerol 3-phosphate (lysophosphatidic acid or LPA). Third, the enzyme 1-acyl-sn-glycerol-3-phosphate acyltransferase converts LPA into phosphatidic acid (PA or 1,2-diacyl-sn-glycerol 3-phosphate) by esterifying an acyl-group to the sn-2 position of the glycerol backbone. PA is then transferred to the inner mitochondrial membrane to continue cardiolipin synthesis. Fourth, magnesium-dependent phosphatidate cytidylyltransferase catalyzes the conversion of PA into CDP-diacylglycerol. Fifth, CDP-diacylglycerol--glycerol-3-phosphate 3-phosphatidyltransferase synthesizes phosphatidylglycerophosphate (PGP). Sixth, phosphatidylglycerophosphatase and protein-tyrosine phosphatase dephosphorylates PGP to form phosphatidylglycerol (PG). Last, cardiolipin synthase catalyzes the synthesis of cardiolipin by transferring a phosphatidyl group from a second CDP-diacylglycerol to PG. It requires a divalent metal cation cofactor. Newly synthesized cardiolipins undergo remodeling, a process carried out by the enzyme tafazzin. A mutated tafazzin gene disrupts this post-synthetic remodeling and causes Barth syndrome (BTHS), an X-linked human disease (PMID: 16973164). BTHS patients seem to lack acyl specificity and consequently, many potential cardiolipin species can exist (PMID: 16226238).

Proteins:
Phosphatidate cytidylyltransferase 2 (CDS2, O95674); Cardiolipin synthase (CRLS1, Q9UJA2); CDP-diacylglycerol--glycerol-3-phosphate 3-phosphatidyltransferase, mitochondrial (PGS1, Q32NB8); Glycerol-3-phosphate acyltransferase 1, mitochondrial (GPAM, Q9HCL2); Glycerol-3-phosphate dehydrogenase [NAD(+)], cytoplasmic (GPD1, P21695); Phosphatidylglycerophosphatase and protein-tyrosine phosphatase 1 (PTPMT1, Q8WUK0); 1-acyl-sn-glycerol-3-phosphate acyltransferase epsilon (AGPAT5, Q9NUQ2)

Metabolites:
Anteisotridecanoyl-CoA; CDP-DG(18:2(9Z,11Z)/i-15:0); CDP-DG(a-13:0/i-22:0); CL(a-13:0/i-22:0/18:2(9Z,11Z)/i-15:0); Coenzyme A; Cytidine monophosphate; Cytidine triphosphate; Dihydroxyacetone phosphate; Glycerol 3-phosphate; Hydrogen Ion; Isodocosanoyl-CoA; LPA(a-13:0/0:0); NAD; NADH; PA(a-13:0/i-22:0); PG(a-13:0/i-22:0); PGP(a-13:0/i-22:0); Phosphate; Pyrophosphate; Water

Reactions:
1. NADH + Dihydroxyacetone phosphate + Hydrogen Ion => NAD + Glycerol 3-phosphate; catalysed by Glycerol-3-phosphate dehydrogenase [NAD(+)], cytoplasmic (GPD1)
2. Anteisotridecanoyl-CoA + Glycerol 3-phosphate => Coenzyme A + LPA(a-13:0/0:0); catalysed by Glycerol-3-phosphate acyltransferase 1, mitochondrial (GPAM)
3. LPA(a-13:0/0:0) + Isodocosanoyl-CoA => Coenzyme A + PA(a-13:0/i-22:0); catalysed by 1-acyl-sn-glycerol-3-phosphate acyltransferase epsilon (AGPAT5)
4. Cytidine triphosphate + PA(a-13:0/i-22:0) => CDP-DG(a-13:0/i-22:0) + Pyrophosphate; catalysed by Phosphatidate cytidylyltransferase 2 (CDS2); EC 2.7.7.41
5. CDP-DG(a-13:0/i-22:0) + Glycerol 3-phosphate => PGP(a-13:0/i-22:0) + Cytidine monophosphate; catalysed by CDP-diacylglycerol--glycerol-3-phosphate 3-phosphatidyltransferase, mitochondrial (PGS1); EC 2.7.8.5
6. PGP(a-13:0/i-22:0) + Water => PG(a-13:0/i-22:0) + Phosphate; catalysed by Phosphatidylglycerophosphatase and protein-tyrosine phosphatase 1 (PTPMT1)
7. PG(a-13:0/i-22:0) + CDP-DG(18:2(9Z,11Z)/i-15:0) => Cytidine monophosphate + CL(a-13:0/i-22:0/18:2(9Z,11Z)/i-15:0); catalysed by Cardiolipin synthase (CRLS1)

Linked pathways:
Glycolysis via Dihydroxyacetone phosphate

References:
PMID 16678169, PMID 21173190, PMID 22409430, PMID 18238778, PMID 16460752, PMID 24549054, PMID 7772607, PMID 14702039, PMID 17974005